One subsystem of ST_CH8 (SizheQiu/MetaStLbCom), a genome-scale metabolic model of an organism or community that the file does not name: 3 reactions and 4 genes.
The model file names no subsystems; reactions are grouped by the subsystem or pathway that their identifiers have in BiGG, VMH, KEGG or MetaCyc, so a group may be only a fragment of its pathway.

1. dihydoorotic acid dehydrogenase  (NAD)
   S Dihydroorotate + NAD+ <-> H + Nicotinamide adenine dinucleotide reduced + Orotate  (cytoplasm)
   Genes: CH8_1026 and CH8_1027

2. adenylate kinase (Inorganic triphosphate), EC 2.7.4.3
   AMP + Inorganic triphosphate <-> ADP + Diphosphate  (cytoplasm)
   Genes: CH8_2056

3. CMP deaminase, EC 3.5.4.12
   CMP + H2O + H <-> Ammoniu + UMP  (cytoplasm)
   Genes: CH8_1837

Genes: CH8_1026, CH8_1027, CH8_2056, CH8_1837

Subsystem: Nucleotide Metabolism